Keratan sulfate degradation in Homo sapiens
Subsystem of blankName (saracardoso/Metabolic_Models), a genome-scale metabolic model of Homo sapiens. It holds 76 reactions and 13 genes.

1. MAR07373, EC 3.2.1.51
   H2O + keratan sulfate I → 6-deoxy-L-galactose + keratan sulfate I, degradation product 1  (extracellular)
   Genes: FUCA2 or FUCA1
   MetaNetX MNXR99685 Closed in the default model.

2. MAR07375, EC 3.2.1.51
   H2O + keratan sulfate I → 6-deoxy-L-galactose + keratan sulfate I, degradation product 1  (lysosome)
   Genes: FUCA2 or FUCA1
   MetaNetX MNXR99685

3. MAR07376, EC 3.5.1.26
   H2O + keratan sulfate I, degradation product 1 → [protein]-L-asparagine + keratan sulfate I, degradation product 2  (lysosome)
   Genes: AGA
   MetaNetX MNXR100044

4. MAR07377, EC 3.2.1.96
   H2O + keratan sulfate I, degradation product 2 → keratan sulfate I, degradation product 3 + N-acetylglucosamine  (lysosome)
   Genes: ENGASE
   MetaNetX MNXR97921

5. MAR07378, EC 3.1.6.4, 3.2.1.18, 3.2.1.23, 3.4.16.5
   H2O + keratan sulfate I, degradation product 3 → keratan sulfate I, degradation product 4 + N-acetylneuraminate  (lysosome)
   Genes: CTSA and GALNS and GLB1 and NEU1
   MetaNetX MNXR104386

6. MAR07379, EC 3.1.6.4, 3.2.1.18, 3.2.1.23, 3.4.16.5
   H2O + keratan sulfate I, degradation product 4 → H+ + keratan sulfate I, degradation product 5 + sulfate  (lysosome)
   Genes: CTSA and GALNS and GLB1 and NEU1
   MetaNetX MNXR104209

7. MAR07380, EC 3.1.6.4, 3.2.1.18, 3.2.1.23, 3.4.16.5
   2 H2O + keratan sulfate I, degradation product 5 → 2 galactose + keratan sulfate I, degradation product 6  (lysosome)
   Genes: CTSA and GALNS and GLB1 and NEU1
   MetaNetX MNXR99946

8. MAR07381, EC 3.1.6.14
   H2O + keratan sulfate I, degradation product 6 → H+ + keratan sulfate I, degradation product 7 + sulfate  (lysosome)
   Genes: GNS
   MetaNetX MNXR104210 Closed in the default model.

9. MAR07383, EC 3.2.1.52
   2 H2O + keratan sulfate I, degradation product 7 → keratan sulfate I, degradation product 8 + 2 N-acetylglucosamine  (lysosome)
   Genes: HEXB or HEXD or HEXA
   MetaNetX MNXR101809 Closed in the default model.

10. MAR07384, EC 3.1.6.4, 3.2.1.18, 3.2.1.23, 3.4.16.5
   H2O + keratan sulfate I, degradation product 8 → galactose + keratan sulfate I, degradation product 9  (lysosome)
   Genes: CTSA and GALNS and GLB1 and NEU1
   MetaNetX MNXR99947

11. MAR07385, EC 3.1.6.14
   H2O + keratan sulfate I, degradation product 9 → H+ + keratan sulfate I, degradation product 10 + sulfate  (lysosome)
   Genes: GNS
   MetaNetX MNXR104211 Closed in the default model.

12. MAR07386, EC 3.2.1.52
   H2O + keratan sulfate I, degradation product 10 → keratan sulfate I, degradation product 11 + N-acetylglucosamine  (lysosome)
   Genes: HEXB or HEXD or HEXA
   MetaNetX MNXR101810 Closed in the default model.

13. MAR07388, EC 3.1.6.4, 3.2.1.18, 3.2.1.23, 3.4.16.5
   H2O + keratan sulfate I, degradation product 11 → galactose + keratan sulfate I, degradation product 12  (lysosome)
   Genes: CTSA and GALNS and GLB1 and NEU1
   MetaNetX MNXR99948

14. MAR07389, EC 3.1.6.14
   H2O + keratan sulfate I, degradation product 12 → H+ + keratan sulfate I, degradation product 13 + sulfate  (lysosome)
   Genes: GNS
   MetaNetX MNXR104212 Closed in the default model.

15. MAR07390, EC 3.2.1.52
   H2O + keratan sulfate I, degradation product 13 → keratan sulfate I, degradation product 14 + N-acetylglucosamine  (lysosome)
   Genes: HEXB or HEXD or HEXA
   MetaNetX MNXR101811 Closed in the default model.

16. MAR07392, EC 3.1.6.4, 3.2.1.18, 3.2.1.23, 3.4.16.5
   H2O + keratan sulfate I, degradation product 14 → galactose + keratan sulfate I, degradation product 15  (lysosome)
   Genes: CTSA and GALNS and GLB1 and NEU1
   MetaNetX MNXR99949

17. MAR07393, EC 3.1.6.14
   H2O + keratan sulfate I, degradation product 15 → H+ + keratan sulfate I, degradation product 16 + sulfate  (lysosome)
   Genes: GNS
   MetaNetX MNXR104213 Closed in the default model.

18. MAR07394, EC 3.2.1.52
   H2O + keratan sulfate I, degradation product 16 → keratan sulfate I, degradation product 17 + N-acetylglucosamine  (lysosome)
   Genes: HEXB or HEXD or HEXA
   MetaNetX MNXR101812 Closed in the default model.

19. MAR07396, EC 3.1.6.4, 3.2.1.18, 3.2.1.23, 3.4.16.5
   H2O + keratan sulfate I, degradation product 17 → galactose + keratan sulfate I, degradation product 18  (lysosome)
   Genes: CTSA and GALNS and GLB1 and NEU1
   MetaNetX MNXR99950

20. MAR07397, EC 3.1.6.14
   H2O + keratan sulfate I, degradation product 18 → H+ + keratan sulfate I, degradation product 19 + sulfate  (lysosome)
   Genes: GNS
   MetaNetX MNXR104214 Closed in the default model.

21. MAR07399, EC 3.2.1.52
   H2O + keratan sulfate I, degradation product 19 → keratan sulfate I, degradation product 20 + N-acetylglucosamine  (lysosome)
   Genes: HEXB or HEXD or HEXA
   MetaNetX MNXR101813 Closed in the default model.

22. MAR07400, EC 3.1.6.4, 3.2.1.18, 3.2.1.23, 3.4.16.5
   H2O + keratan sulfate I, degradation product 20 → galactose + keratan sulfate I, degradation product 21  (lysosome)
   Genes: CTSA and GALNS and GLB1 and NEU1
   MetaNetX MNXR99951

23. MAR07401, EC 3.1.6.14
   H2O + keratan sulfate I, degradation product 21 → H+ + keratan sulfate I, degradation product 22 + sulfate  (lysosome)
   Genes: GNS
   MetaNetX MNXR104215 Closed in the default model.

24. MAR07402, EC 3.2.1.52
   H2O + keratan sulfate I, degradation product 22 → keratan sulfate I, degradation product 23 + N-acetylglucosamine  (lysosome)
   Genes: HEXB or HEXD or HEXA
   MetaNetX MNXR101814 Closed in the default model.

25. MAR07404, EC 3.1.6.4, 3.2.1.18, 3.2.1.23, 3.4.16.5
   H2O + keratan sulfate I, degradation product 23 → galactose + keratan sulfate I, degradation product 24  (lysosome)
   Genes: CTSA and GALNS and GLB1 and NEU1
   MetaNetX MNXR99952

26. MAR07405, EC 3.1.6.14
   H2O + keratan sulfate I, degradation product 24 → H+ + keratan sulfate I, degradation product 25 + sulfate  (lysosome)
   Genes: GNS
   MetaNetX MNXR104216 Closed in the default model.

27. MAR07406, EC 3.2.1.52
   H2O + keratan sulfate I, degradation product 25 → keratan sulfate I, degradation product 26 + N-acetylglucosamine  (lysosome)
   Genes: HEXB or HEXD or HEXA
   MetaNetX MNXR101815 Closed in the default model.

28. MAR07408, EC 3.1.6.4, 3.2.1.18, 3.2.1.23, 3.4.16.5
   H2O + keratan sulfate I, degradation product 26 → galactose + keratan sulfate I, degradation product 27  (lysosome)
   Genes: CTSA and GALNS and GLB1 and NEU1
   MetaNetX MNXR99934

29. MAR07409, EC 3.1.6.14
   H2O + keratan sulfate I, degradation product 27 → H+ + keratan sulfate I, degradation product 28 + sulfate  (lysosome)
   Genes: GNS
   MetaNetX MNXR104217 Closed in the default model.

30. MAR07410, EC 3.2.1.52
   H2O + keratan sulfate I, degradation product 28 → keratan sulfate I, degradation product 29 + N-acetylglucosamine  (lysosome)
   Genes: HEXB or HEXD or HEXA
   MetaNetX MNXR101816 Closed in the default model.

31. MAR07412, EC 3.1.6.4, 3.2.1.18, 3.2.1.23, 3.4.16.5
   H2O + keratan sulfate I, degradation product 29 → galactose + keratan sulfate I, degradation product 30  (lysosome)
   Genes: CTSA and GALNS and GLB1 and NEU1
   MetaNetX MNXR99935

32. MAR07413, EC 3.1.6.14
   H2O + keratan sulfate I, degradation product 30 → H+ + keratan sulfate I, degradation product 31 + sulfate  (lysosome)
   Genes: GNS
   MetaNetX MNXR104218 Closed in the default model.

33. MAR07414, EC 3.2.1.52
   H2O + keratan sulfate I, degradation product 31 → keratan sulfate I, degradation product 32 + N-acetylglucosamine  (lysosome)
   Genes: HEXB or HEXD or HEXA
   MetaNetX MNXR101817 Closed in the default model.

34. MAR07416, EC 3.1.6.4, 3.2.1.18, 3.2.1.23, 3.4.16.5
   H2O + keratan sulfate I, degradation product 32 → galactose + keratan sulfate I, degradation product 33  (lysosome)
   Genes: CTSA and GALNS and GLB1 and NEU1
   MetaNetX MNXR99936

35. MAR07417, EC 3.1.6.14
   H2O + keratan sulfate I, degradation product 33 → H+ + keratan sulfate I, degradation product 34 + sulfate  (lysosome)
   Genes: GNS
   MetaNetX MNXR104220 Closed in the default model.

36. MAR07419, EC 3.2.1.52
   H2O + keratan sulfate I, degradation product 34 → keratan sulfate I, degradation product 35 + N-acetylglucosamine  (lysosome)
   Genes: HEXB or HEXD or HEXA
   MetaNetX MNXR101818 Closed in the default model.

37. MAR07420, EC 3.1.6.4, 3.2.1.18, 3.2.1.23, 3.4.16.5
   H2O + keratan sulfate I, degradation product 35 → galactose + keratan sulfate I, degradation product 36  (lysosome)
   Genes: CTSA and GALNS and GLB1 and NEU1
   MetaNetX MNXR99937

38. MAR07421, EC 3.1.6.14
   H2O + keratan sulfate I, degradation product 36 → H+ + keratan sulfate I, degradation product 37 + sulfate  (lysosome)
   Genes: GNS
   MetaNetX MNXR104221 Closed in the default model.

39. MAR07422, EC 3.2.1.52
   H2O + keratan sulfate I, degradation product 37 → keratan sulfate I, degradation product 38 + N-acetylglucosamine  (lysosome)
   Genes: HEXB or HEXD or HEXA
   MetaNetX MNXR101820 Closed in the default model.

40. MAR07424, EC 3.1.6.4, 3.2.1.18, 3.2.1.23, 3.4.16.5
   H2O + keratan sulfate I, degradation product 38 → galactose + keratan sulfate I, degradation product 39  (lysosome)
   Genes: CTSA and GALNS and GLB1 and NEU1
   MetaNetX MNXR99938

41. MAR07425, EC 3.2.1.52
   H2O + keratan sulfate I, degradation product 39 → keratan sulfate I, degradation product 40 + N-acetylglucosamine  (lysosome)
   Genes: HEXB or HEXD or HEXA
   MetaNetX MNXR101821

42. MAR07426, EC 3.1.6.4, 3.2.1.18, 3.2.1.23, 3.4.16.5
   H2O + keratan sulfate I, degradation product 40 → galactose + keratan sulfate I, degradation product 41  (lysosome)
   Genes: CTSA and GALNS and GLB1 and NEU1
   MetaNetX MNXR99939

43. MAR07427, EC 3.2.1.52
   H2O + keratan sulfate I, degradation product 41 → (alpha-D-mannosyl)2-beta-D-mannosyl-N-acetylglucosamine + N-acetylglucosamine  (lysosome)
   Genes: HEXB or HEXD or HEXA
   MetaNetX MNXR101822

44. MAR07423, EC 3.2.1.52
   2 H2O + keratan sulfate I, degradation product 36 → H+ + keratan sulfate I, degradation product 38 + N-acetylglucosamine + sulfate  (lysosome)
   Genes: HEXB or HEXD or HEXA
   MetaNetX MNXR101845

45. MAR07418, EC 3.2.1.52
   2 H2O + keratan sulfate I, degradation product 33 → H+ + keratan sulfate I, degradation product 35 + N-acetylglucosamine + sulfate  (lysosome)
   Genes: HEXB or HEXD or HEXA
   MetaNetX MNXR101844

46. MAR07415, EC 3.2.1.52
   2 H2O + keratan sulfate I, degradation product 30 → H+ + keratan sulfate I, degradation product 32 + N-acetylglucosamine + sulfate  (lysosome)
   Genes: HEXB or HEXD or HEXA
   MetaNetX MNXR101843

47. MAR07411, EC 3.2.1.52
   2 H2O + keratan sulfate I, degradation product 27 → H+ + keratan sulfate I, degradation product 29 + N-acetylglucosamine + sulfate  (lysosome)
   Genes: HEXB or HEXD or HEXA
   MetaNetX MNXR101842

48. MAR07407, EC 3.2.1.52
   2 H2O + keratan sulfate I, degradation product 24 → H+ + keratan sulfate I, degradation product 26 + N-acetylglucosamine + sulfate  (lysosome)
   Genes: HEXB or HEXD or HEXA
   MetaNetX MNXR101841

49. MAR07403, EC 3.2.1.52
   2 H2O + keratan sulfate I, degradation product 21 → H+ + keratan sulfate I, degradation product 23 + N-acetylglucosamine + sulfate  (lysosome)
   Genes: HEXB or HEXD or HEXA
   MetaNetX MNXR101840

50. MAR07398, EC 3.2.1.52
   2 H2O + keratan sulfate I, degradation product 18 → H+ + keratan sulfate I, degradation product 20 + N-acetylglucosamine + sulfate  (lysosome)
   Genes: HEXB or HEXD or HEXA
   MetaNetX MNXR101839

51. MAR07395, EC 3.2.1.52
   2 H2O + keratan sulfate I, degradation product 15 → H+ + keratan sulfate I, degradation product 17 + N-acetylglucosamine + sulfate  (lysosome)
   Genes: HEXB or HEXD or HEXA
   MetaNetX MNXR101838

52. MAR07391, EC 3.2.1.52
   2 H2O + keratan sulfate I, degradation product 12 → H+ + keratan sulfate I, degradation product 14 + N-acetylglucosamine + sulfate  (lysosome)
   Genes: HEXB or HEXD or HEXA
   MetaNetX MNXR101837

53. MAR07387, EC 3.2.1.52
   2 H2O + keratan sulfate I, degradation product 9 → H+ + keratan sulfate I, degradation product 11 + N-acetylglucosamine + sulfate  (lysosome)
   Genes: HEXB or HEXD or HEXA
   MetaNetX MNXR101836

54. MAR07382, EC 3.2.1.52
   3 H2O + keratan sulfate I, degradation product 6 → H+ + keratan sulfate I, degradation product 8 + 2 N-acetylglucosamine + sulfate  (lysosome)
   Genes: HEXB or HEXD or HEXA
   MetaNetX MNXR101857

55. MAR07455, EC 3.1.6.4, 3.2.1.18, 3.2.1.23, 3.4.16.5
   H2O + keratan sulfate II (core 2-linked) → keratan sulfate II (core 2-linked), degradation product 1 + N-acetylneuraminate  (lysosome)
   Genes: CTSA and GALNS and GLB1 and NEU1
   MetaNetX MNXR104387 Closed in the default model.

56. MAR07456, EC 3.1.6.4, 3.2.1.18, 3.2.1.23, 3.4.16.5
   H2O + keratan sulfate II (core 2-linked), degradation product 1 → H+ + keratan sulfate II (core 2-linked), degradation product 2 + sulfate  (lysosome)
   Genes: CTSA and GALNS and GLB1 and NEU1
   MetaNetX MNXR104222 Closed in the default model.

57. MAR07457, EC 3.1.6.4, 3.2.1.18, 3.2.1.23, 3.4.16.5
   2 H2O + keratan sulfate II (core 2-linked), degradation product 2 → 2 galactose + keratan sulfate II (core 2-linked), degradation product 3  (lysosome)
   Genes: CTSA and GALNS and GLB1 and NEU1
   MetaNetX MNXR99940 Closed in the default model.

58. MAR07458, EC 3.1.6.14
   H2O + keratan sulfate II (core 2-linked), degradation product 3 → H+ + keratan sulfate II (core 2-linked), degradation product 4 + sulfate  (lysosome)
   Genes: GNS
   MetaNetX MNXR104223 Closed in the default model.

59. MAR07460, EC 3.2.1.52
   H2O + keratan sulfate II (core 2-linked), degradation product 4 → keratan sulfate II (core 2-linked), degradation product 5 + N-acetylglucosamine  (lysosome)
   Genes: HEXB or HEXD or HEXA
   MetaNetX MNXR101823 Closed in the default model.

60. MAR07461, EC 3.1.6.4, 3.2.1.18, 3.2.1.23, 3.4.16.5
   H2O + keratan sulfate II (core 2-linked), degradation product 5 → galactose + keratan sulfate II (core 2-linked), degradation product 6  (lysosome)
   Genes: CTSA and GALNS and GLB1 and NEU1
   MetaNetX MNXR99941 Closed in the default model.

61. MAR07462, EC 3.2.1.52
   2 H2O + keratan sulfate II (core 2-linked), degradation product 6 → H+ + keratan sulfate II (core 2-linked), degradation product 8 + N-acetylglucosamine + sulfate  (lysosome)
   Genes: HEXB or HEXD or HEXA
   MetaNetX MNXR101848 Closed in the default model.

62. MAR07465, EC 3.1.6.4, 3.2.1.18, 3.2.1.23, 3.4.16.5
   H2O + keratan sulfate II (core 2-linked), degradation product 8 → galactose + keratan sulfate II (core 2-linked), degradation product 9  (lysosome)
   Genes: CTSA and GALNS and GLB1 and NEU1
   MetaNetX MNXR99942 Closed in the default model.

63. MAR07466, EC 3.2.1.52
   H2O + keratan sulfate II (core 2-linked), degradation product 9 → F1alpha + N-acetylglucosamine  (lysosome)
   Genes: HEXB or HEXD or HEXA
   MetaNetX MNXR101825 Closed in the default model.

64. MAR07467, EC 3.1.6.4, 3.2.1.18, 3.2.1.23, 3.4.16.5
   F1alpha + H2O → core 6 + galactose  (lysosome)
   Genes: CTSA and GALNS and GLB1 and NEU1
   MetaNetX MNXR99943 Closed in the default model.

65. MAR07468
   core 6 + H2O → N-acetylglucosamine + Tn-antigen  (lysosome)
   MetaNetX MNXR101903 Closed in the default model.

66. MAR07469, EC 3.2.1.49
   H+ + Tn-antigen + UDP → [protein]-L-serine + UDP-N-acetyl-D-galactosamine  (lysosome)
   Genes: NAGA
   MetaNetX MNXR100001 Closed in the default model.

67. N-Acetylgalactosaminidase, Alpha- (MAR01524), EC 3.2.1.49
   H+ + Tn-antigen + UDP → UDP-N-acetyl-D-galactosamine + Protein-Linked Serine Or Threonine Residue (O-Glycosylation Site)  (lysosome)
   Genes: NAGA
   Evidence: PMID 2174888, 2551294
   MetaNetX MNXR100001 Closed in the default model.

68. MAR07463, EC 3.1.6.14
   H2O + keratan sulfate II (core 2-linked), degradation product 6 → H+ + keratan sulfate II (core 2-linked), degradation product 7 + sulfate  (lysosome)
   Genes: GNS
   MetaNetX MNXR104224 Closed in the default model.

69. MAR07464, EC 3.2.1.52
   H2O + keratan sulfate II (core 2-linked), degradation product 7 → keratan sulfate II (core 2-linked), degradation product 8 + N-acetylglucosamine  (lysosome)
   Genes: HEXB or HEXD or HEXA
   MetaNetX MNXR101824 Closed in the default model.

70. MAR07459, EC 3.2.1.52
   2 H2O + keratan sulfate II (core 2-linked), degradation product 3 → H+ + keratan sulfate II (core 2-linked), degradation product 5 + N-acetylglucosamine + sulfate  (lysosome)
   Genes: HEXB or HEXD or HEXA
   MetaNetX MNXR101847 Closed in the default model.

71. MAR07484, EC 3.1.6.4, 3.2.1.18, 3.2.1.23, 3.4.16.5
   H2O + keratan sulfate II (core 4-linked) → keratan sulfate II (core 4-linked), degradation product 1 + N-acetylneuraminate  (lysosome)
   Genes: CTSA and GALNS and GLB1 and NEU1
   MetaNetX MNXR104388 Closed in the default model.

72. MAR07485, EC 3.1.6.4, 3.2.1.18, 3.2.1.23, 3.4.16.5
   H2O + keratan sulfate II (core 4-linked), degradation product 1 → H+ + keratan sulfate II (core 4-linked), degradation product 2 + sulfate  (lysosome)
   Genes: CTSA and GALNS and GLB1 and NEU1
   MetaNetX MNXR104225 Closed in the default model.

73. MAR07486, EC 3.1.6.4, 3.2.1.18, 3.2.1.23, 3.4.16.5
   2 H2O + keratan sulfate II (core 4-linked), degradation product 2 → 2 galactose + keratan sulfate II (core 4-linked), degradation product 3  (lysosome)
   Genes: CTSA and GALNS and GLB1 and NEU1
   MetaNetX MNXR99945 Closed in the default model.

74. MAR07487, EC 3.1.6.14
   H2O + keratan sulfate II (core 4-linked), degradation product 3 → H+ + keratan sulfate II (core 4-linked), degradation product 4 + sulfate  (lysosome)
   Genes: GNS
   MetaNetX MNXR104226 Closed in the default model.

75. MAR07489, EC 3.2.1.52
   2 H2O + keratan sulfate II (core 4-linked), degradation product 4 → keratan sulfate II (core 2-linked), degradation product 5 + 2 N-acetylglucosamine  (lysosome)
   Genes: HEXB or HEXD or HEXA
   MetaNetX MNXR101826 Closed in the default model.

76. MAR07488, EC 3.2.1.52
   3 H2O + keratan sulfate II (core 4-linked), degradation product 3 → H+ + keratan sulfate II (core 2-linked), degradation product 5 + 2 N-acetylglucosamine + sulfate  (lysosome)
   Genes: HEXB or HEXD or HEXA
   MetaNetX MNXR101849 Closed in the default model.

Genes: FUCA2, FUCA1, AGA, ENGASE, CTSA, GALNS, GLB1, NEU1, GNS, HEXB, HEXD, HEXA, NAGA